2020964.0 (lanl/friendlyNets): superpathway of chorismate metabolism
Organism: Bifidobacterium margollesii
4 reactions and 2 genes.
The model file names no subsystems; reactions are grouped by the subsystem or pathway that their identifiers have in BiGG, VMH, KEGG or MetaCyc, so a group may be only a fragment of its pathway.

1. 1,4-dihydroxy-2-naphthoate octaprenyltransferase (rxn08333_c0), EC 2.5.1.74
   1-4-Dihydroxy-2-naphthoate + Farnesylfarnesylgeraniol -> 2-Demethylmenaquinol 8 + CO2 + PPi  (cytosol)
   Genes: WP_101617079.1

2. S-adenosylmethione:2-demthylmenaquinole methyltransferase (menaquinone 8) (rxn08130_c0), EC 2.1.1.163
   S-Adenosyl-L-methionine + 2-Demethylmenaquinol 8 -> S-Adenosyl-homocysteine + H+ + Menaquinol 8  (cytosol)

3. GTP 7,8-8,9-dihydrolase (rxn00299_c0), EC 3.5.4.16
   H2O + GTP -> Formate + H+ + 7,8-Dihydroneopterin 3'-triphosphate  (cytosol)
   Genes: WP_101617551.1

4. 5-demethylubiquinone-8 methyltransferase (rxn40674_c0), EC 2.1.1.64
   S-Adenosyl-L-methionine + 2-Octaprenyl-3-methyl-5-hydroxy-6-methoxy-1,4-benzoquinone -> S-Adenosyl-homocysteine + H+ + Ubiquinol-8  (cytosol)